Phenylalanine metabolism in an organism or community that the file does not name
Subsystem of Shewanella_SEED_model (YongNie-PKU/GSMM-models), a genome-scale metabolic model of an organism or community that the file does not name. It holds 8 reactions and 12 genes.
The model file names no subsystems; reactions are grouped by the subsystem or pathway that their identifiers have in BiGG, VMH, KEGG or MetaCyc, so a group may be only a fragment of its pathway.

- NAD + CoA + Acetaldehyde <=> NADH + Acetyl-CoA + H+ in the cytosol_0. acetaldehyde:NAD+ oxidoreductase (CoA-acetylating) (EC 1.2.1.10), encoded by AAN55183.1.
- O2 + L-Phenylalanine + Tetrahydrobiopterin <=> H2O + L-Tyrosine + Dihydrobiopterin in the cytosol_0. L Phenylalanine tetrahydrobiopterin oxygen oxidoreductase 4 hydroxylating (EC 1.14.16.1), encoded by AAN54721.1.
- L-Phenylalanine + H+ => CO2 + Phenethylamine in the cytosol_0. L phenylalanine carboxy lyase phenylethylamine forming (EC 4.1.1.28, 4.1.1.53), encoded by AAN53359.2.
- NAD + 4 H+ + (3S)-3-Hydroxyadipyl-CoA <=> NADH + 3-Oxoadipyl-CoA in the cytosol_0. (S)-3-hydroxyacyl-CoA:NAD+ oxidoreductase (EC 1.1.1.157, 1.1.1.35), encoded by ((AAN53108.1 or AAN56095.2) and unknown gene) or (AAN56095.2 or AAN53108.1).
- L-Phenylalanine <=> NH3 + (E)-Cinnamate in the cytosol_0. L phenylalanine ammonia lyase trans cinnamate forming (EC 4.3.1.24, 4.3.1.25, 4.3.1.5), encoded by AAN56066.2 or AAN53185.1.
- H2O + Oxopent-4-enoate => 4-Hydroxy-2-oxovalerate in the cytosol_0. 2-oxopent-4-enoate hydratase (EC 4.2.1.80), encoded by AAN57016.1 or AAN54642.1.
- 2-Oxoglutarate + L-Phenylalanine <=> L-Glutamate + Phenylpyruvate in the cytosol_0. L-Phenylalanine:2-oxoglutarate aminotransferase (EC 2.6.1.1, 2.6.1.5, 2.6.1.57), encoded by AAN55384.1 or (AAN55119.1 and unknown gene).
- O2 + Phenylpyruvate => CO2 + 2-Hydroxyphenylacetate in the cytosol_0. Phenylpyruvate:oxygen oxidoreductase (hydroxylating,decarboxylating) (EC 1.13.11.27), encoded by AAN55013.1 or AAN55013.1.